One subsystem of tarmodooiiiuuu (hongzhonglu/AlphaGEM), a genome-scale metabolic model of Saccharomyces cerevisiae S288C: 41 reactions and 3 genes.

- diglyceride (1-16:0, 2-16:1) [erm] ⇌ diglyceride (1-16:0, 2-16:1) [gm]. diglyceride (1-16:0, 2-16:1) transport, ER membrane-Golgi membrane, no gene assigned.
- diglyceride (1-16:1, 2-16:1) [erm] ⇌ diglyceride (1-16:1, 2-16:1) [gm]. diglyceride (1-16:1, 2-16:1) transport, ER membrane-Golgi membrane, no gene assigned.
- diglyceride (1-18:0, 2-16:1) [erm] ⇌ diglyceride (1-18:0, 2-16:1) [gm]. diglyceride (1-18:0, 2-16:1) transport, ER membrane-Golgi membrane, no gene assigned.
- diglyceride (1-18:1, 2-16:1) [erm] ⇌ diglyceride (1-18:1, 2-16:1) [gm]. diglyceride (1-18:1, 2-16:1) transport, ER membrane-Golgi membrane, no gene assigned.
- diglyceride (1-16:0, 2-18:1) [erm] ⇌ diglyceride (1-16:0, 2-18:1) [gm]. diglyceride (1-16:0, 2-18:1) transport, ER membrane-Golgi membrane, no gene assigned.
- diglyceride (1-16:1, 2-18:1) [erm] ⇌ diglyceride (1-16:1, 2-18:1) [gm]. diglyceride (1-16:1, 2-18:1) transport, ER membrane-Golgi membrane, no gene assigned.
- diglyceride (1-18:0, 2-18:1) [erm] ⇌ diglyceride (1-18:0, 2-18:1) [gm]. diglyceride (1-18:0, 2-18:1) transport, ER membrane-Golgi membrane, no gene assigned.
- diglyceride (1-18:1, 2-18:1) [erm] ⇌ diglyceride (1-18:1, 2-18:1) [gm]. diglyceride (1-18:1, 2-18:1) transport, ER membrane-Golgi membrane, no gene assigned.
- phosphatidate (1-16:0, 2-16:1) [erm] ⇌ phosphatidate (1-16:0, 2-16:1) [gm]. phosphatidate (1-16:0, 2-16:1) transport, ER membrane-Golgi membrane, no gene assigned.
- phosphatidate (1-16:1, 2-16:1) [erm] ⇌ phosphatidate (1-16:1, 2-16:1) [gm]. phosphatidate (1-16:1, 2-16:1) transport, ER membrane-Golgi membrane, no gene assigned.
- phosphatidate (1-18:0, 2-16:1) [erm] ⇌ phosphatidate (1-18:0, 2-16:1) [gm]. phosphatidate (1-18:0, 2-16:1) transport, ER membrane-Golgi membrane, no gene assigned.
- phosphatidate (1-18:1, 2-16:1) [erm] ⇌ phosphatidate (1-18:1, 2-16:1) [gm]. phosphatidate (1-18:1, 2-16:1) transport, ER membrane-Golgi membrane, no gene assigned.
- phosphatidate (1-16:0, 2-18:1) [erm] ⇌ phosphatidate (1-16:0, 2-18:1) [gm]. phosphatidate (1-16:0, 2-18:1) transport, ER membrane-Golgi membrane, no gene assigned.
- phosphatidate (1-16:1, 2-18:1) [erm] ⇌ phosphatidate (1-16:1, 2-18:1) [gm]. phosphatidate (1-16:1, 2-18:1) transport, ER membrane-Golgi membrane, no gene assigned.
- phosphatidate (1-18:0, 2-18:1) [erm] ⇌ phosphatidate (1-18:0, 2-18:1) [gm]. phosphatidate (1-18:0, 2-18:1) transport, ER membrane-Golgi membrane, no gene assigned.
- phosphatidate (1-18:1, 2-18:1) [erm] ⇌ phosphatidate (1-18:1, 2-18:1) [gm]. phosphatidate (1-18:1, 2-18:1) transport, ER membrane-Golgi membrane, no gene assigned.
- 1-phosphatidyl-1D-myo-inositol (1-16:0, 2-16:1) [erm] ⇌ 1-phosphatidyl-1D-myo-inositol (1-16:0, 2-16:1) [gm]. 1-phosphatidyl-1D-myo-inositol (1-16:0, 2-16:1) transport, ER membrane-Golgi membrane, no gene assigned.
- 1-phosphatidyl-1D-myo-inositol (1-16:1, 2-16:1) [erm] ⇌ 1-phosphatidyl-1D-myo-inositol (1-16:1, 2-16:1) [gm]. 1-phosphatidyl-1D-myo-inositol (1-16:1, 2-16:1) transport, ER membrane-Golgi membrane, no gene assigned.
- 1-phosphatidyl-1D-myo-inositol (1-18:0, 2-16:1) [erm] ⇌ 1-phosphatidyl-1D-myo-inositol (1-18:0, 2-16:1) [gm]. 1-phosphatidyl-1D-myo-inositol (1-18:0, 2-16:1) transport, ER membrane-Golgi membrane, no gene assigned.
- 1-phosphatidyl-1D-myo-inositol (1-18:1, 2-16:1) [erm] ⇌ 1-phosphatidyl-1D-myo-inositol (1-18:1, 2-16:1) [gm]. 1-phosphatidyl-1D-myo-inositol (1-18:1, 2-16:1) transport, ER membrane-Golgi membrane, no gene assigned.
- 1-phosphatidyl-1D-myo-inositol (1-16:0, 2-18:1) [erm] ⇌ 1-phosphatidyl-1D-myo-inositol (1-16:0, 2-18:1) [gm]. 1-phosphatidyl-1D-myo-inositol (1-16:0, 2-18:1) transport, ER membrane-Golgi membrane, no gene assigned.
- 1-phosphatidyl-1D-myo-inositol (1-16:1, 2-18:1) [erm] ⇌ 1-phosphatidyl-1D-myo-inositol (1-16:1, 2-18:1) [gm]. 1-phosphatidyl-1D-myo-inositol (1-16:1, 2-18:1) transport, ER membrane-Golgi membrane, no gene assigned.
- 1-phosphatidyl-1D-myo-inositol (1-18:0, 2-18:1) [erm] ⇌ 1-phosphatidyl-1D-myo-inositol (1-18:0, 2-18:1) [gm]. 1-phosphatidyl-1D-myo-inositol (1-18:0, 2-18:1) transport, ER membrane-Golgi membrane, no gene assigned.
- 1-phosphatidyl-1D-myo-inositol (1-18:1, 2-18:1) [erm] ⇌ 1-phosphatidyl-1D-myo-inositol (1-18:1, 2-18:1) [gm]. 1-phosphatidyl-1D-myo-inositol (1-18:1, 2-18:1) transport, ER membrane-Golgi membrane, no gene assigned.
- phosphatidyl-L-serine (1-16:0, 2-16:1) [erm] ⇌ phosphatidyl-L-serine (1-16:0, 2-16:1) [gm]. phosphatidyl-L-serine (1-16:0, 2-16:1) transport, ER membrane-Golgi membrane, encoded by Q10309 or Q9UT43.
- phosphatidyl-L-serine (1-16:1, 2-16:1) [erm] ⇌ phosphatidyl-L-serine (1-16:1, 2-16:1) [gm]. phosphatidyl-L-serine (1-16:1, 2-16:1) transport, ER membrane-Golgi membrane, encoded by Q10309 or Q9UT43.
- phosphatidyl-L-serine (1-18:0, 2-16:1) [erm] ⇌ phosphatidyl-L-serine (1-18:0, 2-16:1) [gm]. phosphatidyl-L-serine (1-18:0, 2-16:1) transport, ER membrane-Golgi membrane, encoded by Q10309 or Q9UT43.
- phosphatidyl-L-serine (1-18:1, 2-16:1) [erm] ⇌ phosphatidyl-L-serine (1-18:1, 2-16:1) [gm]. phosphatidyl-L-serine (1-18:1, 2-16:1) transport, ER membrane-Golgi membrane, encoded by Q10309 or Q9UT43.
- phosphatidyl-L-serine (1-16:0, 2-18:1) [erm] ⇌ phosphatidyl-L-serine (1-16:0, 2-18:1) [gm]. phosphatidyl-L-serine (1-16:0, 2-18:1) transport, ER membrane-Golgi membrane, encoded by Q10309 or Q9UT43.
- phosphatidyl-L-serine (1-16:1, 2-18:1) [erm] ⇌ phosphatidyl-L-serine (1-16:1, 2-18:1) [gm]. phosphatidyl-L-serine (1-16:1, 2-18:1) transport, ER membrane-Golgi membrane, encoded by Q10309 or Q9UT43.
- phosphatidyl-L-serine (1-18:0, 2-18:1) [erm] ⇌ phosphatidyl-L-serine (1-18:0, 2-18:1) [gm]. phosphatidyl-L-serine (1-18:0, 2-18:1) transport, ER membrane-Golgi membrane, encoded by Q10309 or Q9UT43.
- phosphatidyl-L-serine (1-18:1, 2-18:1) [erm] ⇌ phosphatidyl-L-serine (1-18:1, 2-18:1) [gm]. phosphatidyl-L-serine (1-18:1, 2-18:1) transport, ER membrane-Golgi membrane, encoded by Q10309 or Q9UT43.
- phosphatidylethanolamine (1-16:0, 2-16:1) [gm] ⇌ phosphatidylethanolamine (1-16:0, 2-16:1) [erm]. phosphatidylethanolamine (1-16:0, 2-16:1) transport, Golgi membrane-ER membrane, encoded by O94296.
- phosphatidylethanolamine (1-16:1, 2-16:1) [gm] ⇌ phosphatidylethanolamine (1-16:1, 2-16:1) [erm]. phosphatidylethanolamine (1-16:1, 2-16:1) transport, Golgi membrane-ER membrane, encoded by O94296.
- phosphatidylethanolamine (1-18:0, 2-16:1) [gm] ⇌ phosphatidylethanolamine (1-18:0, 2-16:1) [erm]. phosphatidylethanolamine (1-18:0, 2-16:1) transport, Golgi membrane-ER membrane, encoded by O94296.
- phosphatidylethanolamine (1-18:1, 2-16:1) [gm] ⇌ phosphatidylethanolamine (1-18:1, 2-16:1) [erm]. phosphatidylethanolamine (1-18:1, 2-16:1) transport, Golgi membrane-ER membrane, encoded by O94296.
- phosphatidylethanolamine (1-16:0, 2-18:1) [gm] ⇌ phosphatidylethanolamine (1-16:0, 2-18:1) [erm]. phosphatidylethanolamine (1-16:0, 2-18:1) transport, Golgi membrane-ER membrane, encoded by O94296.
- phosphatidylethanolamine (1-16:1, 2-18:1) [gm] ⇌ phosphatidylethanolamine (1-16:1, 2-18:1) [erm]. phosphatidylethanolamine (1-16:1, 2-18:1) transport, Golgi membrane-ER membrane, encoded by O94296.
- phosphatidylethanolamine (1-18:0, 2-18:1) [gm] ⇌ phosphatidylethanolamine (1-18:0, 2-18:1) [erm]. phosphatidylethanolamine (1-18:0, 2-18:1) transport, Golgi membrane-ER membrane, encoded by O94296.
- phosphatidylethanolamine (1-18:1, 2-18:1) [gm] ⇌ phosphatidylethanolamine (1-18:1, 2-18:1) [erm]. phosphatidylethanolamine (1-18:1, 2-18:1) transport, Golgi membrane-ER membrane, encoded by O94296.
- H2O [erm] + ATP [erm] + phospholipid [erm] → H+ [erm] + phosphate [erm] + phospholipid [gm] + ADP [erm]. Probable phospholipid-transporting ATPase DNF3 (EC 3.6.3.1) (Aminophospholipid translocase) (APT) (Phospholipid translocase) (PLT), encoded by Q9UT43. added after new annotation (PR #142)

Subsystem: Transport [erm, gm]